One subsystem of E. coli iJR904 (bioasp/meneco-pp), a genome-scale metabolic model of an organism or community that the file does not name: 14 reactions.
The model file names no subsystems; reactions are grouped by the subsystem or pathway that their identifiers have in BiGG, VMH, KEGG or MetaCyc, so a group may be only a fragment of its pathway.

reaction | equation | compartment | EC | gene rule | PMID
2-aceto-2-hydroxybutanoate synthase | 2-Oxobutanoate + H+ + Pyruvate -> CO2 + (S)-2-Aceto-2-hydroxybutanoate | cytosol | 2.2.1.6 | - | -
Ketol-acid reductoisomerase (2-Acetolactate) | (S)-2-Aceto-2-hydroxybutanoate + H+ + NADPH <-> NADP+ + (R)-2,3-Dihydroxy-3-methylpentanoate | cytosol | 1.1.1.86 | - | -
Dihydroxy-acid dehydratase (2,3-dihydroxy-3-methylpentanoate) | (R)-2,3-Dihydroxy-3-methylpentanoate -> H2O + (S)-3-Methyl-2-oxopentanoate | cytosol | 4.2.1.9 | - | -
Isoleucine transaminase | 2-Oxoglutarate + ile-L <-> glu-L + (S)-3-Methyl-2-oxopentanoate | cytosol | 2.6.1.42 | - | -
Leucine transaminase (irreversible) | 4-Methyl-2-oxopentanoate + glu-L -> leu-L + 2-Oxoglutarate | cytosol | 2.6.1.42, 2.6.1.6, 2.6.1.67 | - | -
Valine transaminase | 2-Oxoglutarate + val-L <-> glu-L + 3-Methyl-2-oxobutanoate | cytosol | 2.6.1.42, 2.6.1.6 | - | -
2-isopropylmalate synthase | 3-Methyl-2-oxobutanoate + Acetyl-CoA + H2O -> H+ + 3-Carboxy-3-hydroxy-4-methylpentanoate + CoA | cytosol | 2.3.3.13 | - | -
2-isopropylmalate hydratase | 2-Isopropylmaleate + H2O <-> 3-Carboxy-3-hydroxy-4-methylpentanoate | cytosol | 4.2.1.33 | - | -
Acetolactate synthase | H+ + 2 Pyruvate -> CO2 + (S)-2-Acetolactate | cytosol | 2.2.1.6 | - | -
Ketol-acid reductoisomerase (2,3-dihydroxy-3-methylbutanoate) | (R)-2,3-Dihydroxy-3-methylbutanoate + NADP+ <-> H+ + NADPH + (S)-2-Acetolactate | cytosol | 1.1.1.383, 1.1.1.86 | - | -
Dihydroxy-acid dehydratase (2,3-dihydroxy-3-methylbutanoate) | (R)-2,3-Dihydroxy-3-methylbutanoate -> H2O + 3-Methyl-2-oxobutanoate | cytosol | 4.2.1.9 | - | -
3-isopropylmalate dehydrogenase | 3-Carboxy-2-hydroxy-4-methylpentanoate + NAD+ -> H+ + 3-Carboxy-4-methyl-2-oxopentanoate + NADH | cytosol | 1.1.1.85 | - | -
2-Oxo-4-methyl-3-carboxypentanoate decarboxylation | 3-Carboxy-4-methyl-2-oxopentanoate + H+ -> CO2 + 4-Methyl-2-oxopentanoate | cytosol | 1.1.1.85 | - | -
3-isopropylmalate dehydratase | 3-Carboxy-2-hydroxy-4-methylpentanoate <-> 2-Isopropylmaleate + H2O | cytosol | 4.2.1.33 | - | -

Subsystem: Valine, leucine, and isoleucine metabolism